ROS detoxification in Salmonella enterica subsp enterica serovar Agona str 10 A 05
Subsystem of AGORA2 Salmonella enterica subsp enterica serovar Agona str 10 A 05, a genome-scale metabolic model of Salmonella enterica subsp enterica serovar Agona str 10 A 05, version 2.01. It holds 3 reactions and 9 genes.

1. Superoxide Dismutase (SPODM), EC 1.15.1.1
   2 H+ + 2 superoxide => Hydrogen peroxide + O2  (cytosol)
   Genes: SA10_RS23300 or (SA10_RS12035 or WP_000007294.1) or SA10_RS11995 or WP_000122632.1
   KEGG R00275; MetaNetX MNXR104498

2. hydrogen peroxide reductase (thioredoxin) (THIORDXi), EC 1.11.1.7
   Hydrogen peroxide + Reduced thioredoxin => 2 H2O + Oxidized thioredoxin  (cytosol)
   Genes: SA10_RS24100
   MetaNetX MNXR84323

3. Hydrogen-Peroxide:Hydrogen-Peroxide Oxidoreductase Ec:1.11.1.6 (r0010)
   2 Hydrogen peroxide => 2 H2O + O2  (cytosol)
   Genes: (SA10_RS20230 or WP_000019105.1 or SA10_RS23510) or (SA10_RS23510 or WP_000019105.1 or SA10_RS20230)
   MetaNetX MNXR1045

Genes: SA10_RS23300, SA10_RS12035, WP_000007294.1, SA10_RS11995, WP_000122632.1, SA10_RS24100, SA10_RS20230, WP_000019105.1, SA10_RS23510